One subsystem of 796943.122 (emmamglass/ProbioticsAndWomensHealth), a genome-scale metabolic model of Oribacterium parvum ACB1: 17 reactions and 17 genes.
The model file names no subsystems; reactions are grouped by the subsystem or pathway that their identifiers have in BiGG, VMH, KEGG or MetaCyc, so a group may be only a fragment of its pathway.
The model names genes by KEGG entries, such as mdv:C5Q96_00430. These are probably homologs, not this organism's own genes.

1. L-arogenate:2-oxoglutarate aminotransferase, EC 2.6.1.57, 2.6.1.78
   Oxaloacetate + Pretyrosine ⇌ L-Aspartate + Prephenate  (cytosol)
   Genes: mdv:C5Q96_00430

2. Prephenate Dehydratase, EC 4.2.1.51, 4.2.1.91
   H+ + Prephenate → H2O + CO2 + Phenylpyruvate  (cytosol)
   Genes: yel:LC20_04361 or bhu:bhn_I1624 or pru:PRU_0284

3. Prephenate Dehydrogenase, EC 1.3.1.12
   NAD + Prephenate → NADH + CO2 + p-hydroxyphenylpyruvate  (cytosol)
   Genes: lua:D4A81_04595

4. L-Arogenate hydro-lyase (decarboxylating), EC 4.2.1.51, 4.2.1.91
   H+ + Pretyrosine → H2O + CO2 + L-Phenylalanine  (cytosol)
   Genes: yel:LC20_04361 or bhu:bhn_I1624 or pru:PRU_0284

5. ATP:shikimate 3-phosphotransferase, EC 2.7.1.71
   Shikimate + ATP ⇌ 3-phosphoshikimate + ADP + H+  (cytosol)
   Genes: lacy:A4V08_12130 or bpro:PMF13cell1_03851

6. 3-Phosphoshikimate 1-Carboxyvinyltransferase, EC 2.5.1.19
   Phosphoenolpyruvate + 3-phosphoshikimate → Phosphate + 5-O--1-Carboxyvinyl-3-phosphoshikimate  (cytosol)
   Genes: cso:CLS_38670

7. Chorismate Synthase, EC 4.2.3.5
   5-O--1-Carboxyvinyl-3-phosphoshikimate → Chorismate + Phosphate  (cytosol)
   Genes: rgn:RGna_01390

8. ANS, EC 4.1.3.27
   L-Glutamine + Chorismate → Pyruvate + L-Glutamate + H+ + Anthranilate  (cytosol)
   Genes: sen:SACE_5354

9. ANPRT, EC 2.4.2.18
   Anthranilate + PRPP → N-5-phosphoribosyl-anthranilate + PPi + H+  (cytosol)
   Genes: daa:AKL17_1428

10. Chorismate Pyruvate-Lyase (Amino-Accepting; Anthranilate-Forming), EC 4.1.3.27
   NH3 + Chorismate → H2O + Pyruvate + H+ + Anthranilate  (cytosol)
   Genes: sen:SACE_5354

11. Chorismate Mutase, EC 5.4.99.5
   Chorismate → Prephenate  (cytosol)
   Genes: bhu:bhn_I1624

12. Shikimate 5-Dehydrogenase, EC 1.1.1.25, 1.1.1.282
   NADP + Shikimate ⇌ NADPH + H+ + 3-Dehydroshikimate  (cytosol)
   Genes: ptp:RCA23_c30470 or sgw:D7D53_05285

13. 3-DEHYDROQUINATE-DEHYDRATASE-RXN, EC 4.2.1.10
   5-Dehydroquinate ⇌ 3-Dehydroshikimate + H2O  (cytosol)
   Genes: fpp:FPB0191_00331

14. (1S,2R)-1-C-(Indol-3-Yl)Glycerol 3-Phosphate D-Glyceraldehyde-3-Phosphate-Lyase, EC 4.1.2.8, 4.2.1.20
   Indoleglycerol phosphate ⇌ indol + Glyceraldehyde3-phosphate  (cytosol)
   Genes: cbol:CGC65_30345 or cbt:CLH_3241

15. L-Serine hydro-lyase (adding indoleglycerol-phosphate), EC 4.2.1.122, 4.2.1.20
   L-Serine + indol → L-Tryptophan + H2O  (cytosol)
   Genes: cbol:CGC65_30345 or cbt:CLH_3241

16. Dahpsyn-Rxn.N, EC 2.5.1.54, 4.1.2.15
   H2O + Phosphoenolpyruvate + D-Erythrose4-phosphate → Phosphate + DAHP  (cytosol)
   Genes: bprs:CK3_00170

17. 3-Dehydroquinate-Synthase-Rxn.D, EC 4.2.3.4
   DAHP → Phosphate + 5-Dehydroquinate  (cytosol)
   Genes: bpro:PMF13cell1_03851

Subsystem: Phenylalanine, tyrosine and tryptophan biosynthesis